One subsystem of Path2Models BMID000000140987, a genome-scale metabolic model of Staphylococcus aureus subsp. aureus VC40: 35 reactions and 47 genes.
The model assigns no subsystems; reactions are grouped by the KEGG pathway of their KEGG reaction, so a group may be only a fragment of its pathway. Arrows are two-way because the pipeline did not curate directions.

reaction | equation | compartment | EC | gene rule | PMID
Acetyl-CoA:acetyl-CoA C-acetyltransferase | CoA + acetoacetyl-CoA(4-) ⇌ 2 acetyl-CoA(4-) | intracellular | 2.3.1.16, 2.3.1.9 | SAVC_01520 or SAVC_02465 | -
acetyl-CoA:enzyme N6-(dihydrolipoyl)lysine S-acetyltransferase | dihydrolipoylprotein + acetyl-CoA(4-) ⇌ CoA + [Dihydrolipoyllysine-residue acetyltransferase] S-acetyldihydrolipoyllysine | intracellular | 2.3.1.12 | SAVC_04635 or SAVC_04625 or SAVC_04630 or SAVC_04640 or SAVC_06840 | -
R03270 | H(+) + [Dihydrolipoyllysine-residue acetyltransferase] S-acetyldihydrolipoyllysine + Thiamine diphosphate ⇌ 2-Hydroxyethyl-ThPP + Enzyme N6-(lipoyl)lysine | intracellular | 1.2.4.1 | SAVC_04625 or SAVC_04630 or SAVC_04635 or SAVC_04640 or SAVC_06840 | -
pyruvate:thiamin diphosphate acetaldehydetransferase (decarboxylating) | H(+) + H(+) + pyruvate + Thiamine diphosphate ⇌ CO(2) + 2-Hydroxyethyl-ThPP | intracellular | 1.2.4.1, 2.2.1.6, 4.1.1.1 | SAVC_04625 or SAVC_04630 or SAVC_09150 or SAVC_09155 or SAVC_09925 or SAVC_04635 or SAVC_04640 or SAVC_06840 | -
ATP:oxaloacetate carboxy-lyase (transphosphorylating;phosphoenolpyruvate-forming) | CO(2) + ADP + phosphoenolpyruvate ⇌ ATP + oxaloacetate | intracellular | 4.1.1.49 | SAVC_08165 | -
Pyruvate:carbon-dioxide ligase (ADP-forming) | pyruvate + ATP + bicarbonate ⇌ H(+) + oxaloacetate + ADP + phosphate | intracellular | 6.4.1.1 | SAVC_04735 | -
(S)-Malate:(acceptor) oxidoreductase | H(+) + FAD + (S)-malate ⇌ H(+) + FADH2 + oxaloacetate | intracellular | 1.1.5.4, 1.1.99.16 | SAVC_10695 or SAVC_11900 | -
(S)-Lactate:oxaloacetate oxidoreductase | pyruvate + (S)-malate ⇌ (S)-lactate + oxaloacetate | intracellular | 1.1.99.7 | SAVC_00945 or SAVC_11880 | -
(S)-Lactate:NAD+ oxidoreductase | H(+) + NADH(2-) + pyruvate ⇌ (S)-lactate + NAD(+) | intracellular | 1.1.1.27 | SAVC_00945 or SAVC_11880 | -
(S)-Lactate:ferricytochrome-c 2-oxidoreductase | 2 H(+) + pyruvate + 2 ferrocytochrome c ⇌ (S)-lactate + 2 ferricytochrome c | intracellular | 1.1.2.3 | SAVC_00945 or SAVC_11880 | -
enzyme N6-(dihydrolipoyl)lysine:NAD+ oxidoreductase | H(+) + NADH(2-) + Enzyme N6-(lipoyl)lysine ⇌ dihydrolipoylprotein + NAD(+) | intracellular | 1.8.1.4 | SAVC_04640 or SAVC_06840 or SAVC_05610 or SAVC_05615 or SAVC_06310 or SAVC_06315 or SAVC_06825 or SAVC_06830 or SAVC_06835 or SAVC_04625 or SAVC_04630 or SAVC_04635 | -
acetaldehyde:NAD+ oxidoreductase (CoA-acetylating) | H(+) + NADH(2-) + acetyl-CoA(4-) ⇌ CoA + acetaldehyde + NAD(+) | intracellular | 1.2.1.10 | SAVC_00510 | -
(R)-Lactate:NAD+ oxidoreductase | H(+) + NADH(2-) + pyruvate ⇌ (R)-lactate + NAD(+) | intracellular | 1.1.1.28 | SAVC_11495 or SAVC_11675 | -
(S)-malate:NAD+ oxidoreductase (decarboxylating) | NAD(+) + (S)-malate ⇌ NADH(2-) + CO(2) + pyruvate | intracellular | 1.1.1.38, 1.1.1.39, 1.1.1.40, 4.1.1.3 | SAVC_07720 | -
Pyruvate:oxygen 2-oxidoreductase (phosphorylating) | H(+) + pyruvate + dioxygen + phosphate ⇌ CO(2) + hydrogen peroxide + acetyl phosphate(2-) | intracellular | 1.2.3.3 | SAVC_11570 | -
acetyl-CoA:phosphate acetyltransferase | CoA + acetyl phosphate(2-) ⇌ acetyl-CoA(4-) + phosphate | intracellular | 2.3.1.8 | SAVC_02525 | -
acetyl-CoA:3-methyl-2-oxobutanoate C-acetyltransferase (thioester-hydrolysing, carboxymethyl-forming) | H2O + acetyl-CoA(4-) + 3-methyl-2-oxobutanoate ⇌ H(+) + CoA + (2S)-2-isopropylmalate(2-) | intracellular | 2.3.3.13, 4.1.3.12 | SAVC_09165 | -
Acetyl-CoA:formate C-acetyltransferase | CoA + pyruvate ⇌ acetyl-CoA(4-) + formate | intracellular | 1.97.1.4, 2.3.1.54 | SAVC_00865 or SAVC_04625 or SAVC_04630 or SAVC_04635 or SAVC_04640 or SAVC_06840 | -
acetyl adenylate:CoA acetyltransferase | H(+) + AMP + acetyl-CoA(4-) ⇌ CoA + acetyl AMP | intracellular | 6.2.1.1 | SAVC_07875 or SAVC_11905 | -
ATP:acetate adenylyltransferase | H(+) + acetate + ATP ⇌ diphosphate(3-) + acetyl AMP | intracellular | 6.2.1.1 | SAVC_07875 or SAVC_11905 | -
diphosphate:acetate phosphotransferase | acetyl phosphate(2-) + phosphate ⇌ diphosphate(3-) + acetate | intracellular | 2.7.2.12 | SAVC_07765 | -
ATP:acetate phosphotransferase | acetyl phosphate(2-) + ADP ⇌ acetate + ATP | intracellular | 2.7.2.1, 2.7.2.15 | SAVC_07765 | -
Acetyl phosphate phosphohydrolase | H2O + acetyl phosphate(2-) ⇌ H(+) + acetate + phosphate | intracellular | 3.6.1.7 | SAVC_06265 | -
Acetate:CoA ligase (ADP-forming) | CoA + acetate + ATP ⇌ acetyl-CoA(4-) + ADP + phosphate | intracellular | 6.2.1.13 | SAVC_07875 or SAVC_11905 | -
Acetyl-CoA:carbon-dioxide ligase (ADP-forming) | H(+) + malonyl-CoA(5-) + ADP + phosphate ⇌ acetyl-CoA(4-) + ATP + bicarbonate | intracellular | 6.4.1.2 | SAVC_06880 or SAVC_06885 or SAVC_07280 or SAVC_07285 or SAVC_07710 or SAVC_07715 | -
pyruvate:ferredoxin 2-oxidoreductase (CoA-acetylating) | H(+) + CO(2) + reduced ferredoxin + acetyl-CoA(4-) ⇌ CoA + oxidized ferredoxin + pyruvate | intracellular | 1.2.7.-, 1.2.7.1 | SAVC_00865 or SAVC_04625 or SAVC_04630 or SAVC_04635 or SAVC_04640 or SAVC_06840 | -
ATP:pyruvate 2-O-phosphotransferase | pyruvate + ATP ⇌ H(+) + ADP + phosphoenolpyruvate | intracellular | 2.7.1.40 | SAVC_07700 or SAVC_06595 | -
NTP:pyruvate O2-phosphotransferase | pyruvate + ribonucleoside triphosphate ⇌ ribonucleoside diphosphate + phosphoenolpyruvate | intracellular | 2.7.1.40 | SAVC_07700 | -
phosphate:oxaloacetate carboxy-lyase (adding phosphate;phosphoenolpyruvate-forming) | H(+) + oxaloacetate + phosphate ⇌ CO(2) + H2O + phosphoenolpyruvate | intracellular | 4.1.1.31 | SAVC_08165 | -
GTP:oxaloacetate carboxy-lyase (adding GTP;phosphoenolpyruvate-forming) | H(+) + oxaloacetate + GTP ⇌ CO(2) + GDP(2-) + phosphoenolpyruvate | intracellular | 4.1.1.32 | SAVC_08165 | -
ITP:oxaloacetate carboxy-lyase (adding ITP; phosphoenolpyruvate-forming) | H(+) + CO(2) + phosphoenolpyruvate + IDP ⇌ ITP(3-) + oxaloacetate | intracellular | 4.1.1.32, 4.1.1.49 | SAVC_08165 | -
oxaloacetate carboxy-lyase (pyruvate-forming) | H(+) + oxaloacetate ⇌ CO(2) + pyruvate | intracellular | 1.1.1.38, 1.1.1.40, 4.1.1.-, 4.1.1.3 | SAVC_04735 | -
ATP:pyruvate,water phosphotransferase | H2O + pyruvate + ATP ⇌ 2 H(+) + AMP + phosphoenolpyruvate + phosphate | intracellular | 2.7.9.2 | SAVC_07700 | -
Succinate:ubiquinone oxidoreductase | succinate(2-) + Ubiquinone ⇌ Ubiquinol + fumarate(2-) | intracellular | 1.3.5.1 | SAVC_04900 or SAVC_04905 or SAVC_04910 | -
(S)-malate hydro-lyase (fumarate-forming) | H2O + fumarate(2-) ⇌ (S)-malate | intracellular | 4.2.1.2 | SAVC_08500 | -

Genes: SAVC_04625, SAVC_04630, SAVC_09150, SAVC_09155, SAVC_09925, SAVC_04635, SAVC_04640, SAVC_06840, SAVC_00945, SAVC_11880, SAVC_07700, SAVC_06595, SAVC_05610, SAVC_05615, SAVC_06310, SAVC_06315, SAVC_06825, SAVC_06830, SAVC_06835, SAVC_08165, SAVC_08500, SAVC_04735, SAVC_01520, SAVC_02465, SAVC_09165, SAVC_00510, SAVC_02525, SAVC_07765, SAVC_11495, SAVC_11675, SAVC_07720, SAVC_00865, SAVC_10695, SAVC_11900, SAVC_11570, SAVC_07875, SAVC_11905, SAVC_06880, SAVC_06885, SAVC_07280, SAVC_07285, SAVC_07710, SAVC_07715, SAVC_06265, SAVC_04900, SAVC_04905, SAVC_04910

Subsystem: Pyruvate metabolism